One subsystem of 183670.0 (lanl/friendlyNets), a genome-scale metabolic model of Macromonas bipunctata: 12 reactions and 9 genes.
The model file names no subsystems; reactions are grouped by the subsystem or pathway that their identifiers have in BiGG, VMH, KEGG or MetaCyc, so a group may be only a fragment of its pathway.

1. N-Succinyl-L-2,6-diaminoheptanedioate:2-oxoglutarate amino-transferase, EC 2.6.1.17
   N-Succinyl-L-2,6-diaminopimelate + 2-Oxoglutarate <=> N-Succinyl-L-2-amino-6-oxopimelate + L-Glutamate  (cytosol)
   Genes: WP_101102639.1

2. N-Succinyl-LL-2,6-diaminoheptanedioate amidohydrolase, EC 3.5.1.18
   H2O + N-Succinyl-L-2,6-diaminopimelate <=> Succinate + LL-2,6-Diaminopimelate  (cytosol)
   Genes: WP_101102636.1

3. LL-2,6-Diaminoheptanedioate 2-epimerase, EC 5.1.1.7
   LL-2,6-Diaminopimelate <=> meso-2,6-Diaminopimelate  (cytosol)
   Genes: WP_101100990.1

4. UDP-N-acetylmuramoyl-L-alanyl-D-glutamate:(L)-meso-2,6-diaminoheptanedioate gamma-ligase (ADP-forming), EC 6.3.2.13
   UDP-N-acetylmuramoyl-L-alanyl-D-glutamate + ATP + meso-2,6-Diaminopimelate => ADP + Phosphate + H+ + UDP-N-acetylmuramoyl-L-alanyl-D-gamma-glutamyl-meso-2-6-diaminopimelate  (cytosol)
   Genes: WP_101102566.1

5. UDP-N-acetylmuramoyl-L-alanyl-D-glutamyl-meso-2,6-diaminoheptanedioate:D-alanyl-D-alanine ligase(ADP-forming), EC 6.3.2.10, 6.3.2.15
   ATP + Ala-Ala + UDP-N-acetylmuramoyl-L-alanyl-D-gamma-glutamyl-meso-2-6-diaminopimelate => ADP + Phosphate + H+ + UDP-N-acetylmuramoyl-L-alanyl-D-glutamyl-6-carboxy-L-lysyl-D-alanyl- D-alanine  (cytosol)
   Genes: WP_101102577.1

6. meso-2,6-diaminoheptanedioate carboxy-lyase (L-lysine-forming), EC 4.1.1.20
   H+ + meso-2,6-Diaminopimelate => CO2 + L-Lysine  (cytosol)
   Genes: WP_101102514.1

7. L-aspartate-4-semialdehyde hydro-lyase [adding pyruvate and cyclizing; (2S,4S)-4-hydroxy-2,3,4,5-tetrahydrodipicolinate-forming], EC 4.3.3.7
   Pyruvate + L-Aspartate4-semialdehyde <=> (2S,4S)-4-Hydroxy-2,3,4,5-tetrahydrodipicolinate + H2O + H+  (cytosol)
   Genes: WP_101102192.1

8. 2,3,4,5-tetrahydrodipicolinate:NADP+ 4-oxidoreductase
   H2O + NADP + tetrahydrodipicolinate <=> NADPH + H+ + (2S,4S)-4-Hydroxy-2,3,4,5-tetrahydrodipicolinate  (cytosol)
   Genes: WP_101101991.1

9. 2,3,4,5-tetrahydrodipicolinate:NAD+ 4-oxidoreductase, EC 1.17.1.8
   H2O + NAD + tetrahydrodipicolinate <=> NADH + H+ + (2S,4S)-4-Hydroxy-2,3,4,5-tetrahydrodipicolinate  (cytosol)
   Genes: WP_101101991.1

10. rxn03012, EC 3.5.99.-
   L-2-Amino-6-oxopimelate => H2O + H+ + tetrahydrodipicolinate  (cytosol)

11. Succinyl-CoA:2,3,4,5-tetrahydropyridine-2,6-dicarboxylate N-succinyltransferase, EC 2.3.1.117
   tetrahydrodipicolinate + H2O + Succinyl-CoA => CoA + N-Succinyl-L-2-amino-6-oxopimelate  (cytosol)
   Genes: WP_101102638.1

12. 2,3,4,5-Tetrahydrodipicolinate:NADP+ oxidoreductase, EC 1.3.1.26
   NADP + tetrahydrodipicolinate <=> NADPH + H+ + Dihydrodipicolinate  (cytosol)
   Genes: WP_101101991.1

Genes: WP_101100990.1, WP_101102566.1, WP_101102514.1, WP_101102639.1, WP_101102577.1, WP_101102638.1, WP_101101991.1, WP_101102636.1, WP_101102192.1

Subsystem: Lysine biosynthesis